Reactions with no subsystem in Komagataella phaffii GS115 (part 16 of 128)
Subsystem of modelPP_Humantransferin (edkerk/pcSecYeastSpecies), a genome-scale metabolic model of Komagataella phaffii GS115. It holds 18083 reactions and 849 genes.

2642. PAS_chr1-1_0341_ERNG_NG_OSTC_complex ER N-glycosylation (PAS_chr1-1_0341_ERNG_NG_sec_OSTC_complex)
   (Glc)3(GlcNAc)2(Man)9(PP-Dol)1 + PAS_chr1-1_0341 → Dolichyl phosphate + PAS_chr1-1_0341_G3M9  (endoplasmic reticulum)

2643. PAS_chr1-1_0341_ERNG_FLI_NG_Cwh41p_complex ER Glycan trimming I (PAS_chr1-1_0341_ERNG_FLI_NG_sec_Cwh41p_complex)
   H2O + PAS_chr1-1_0341_G3M9 → D-Glucose + PAS_chr1-1_0341_G2M9  (endoplasmic reticulum)

2644. PAS_chr1-1_0341_ERNG_FLII_NG_Rot2p_complex ER Glycan trimming II (PAS_chr1-1_0341_ERNG_FLII_NG_sec_Rot2p_complex)
   H2O + PAS_chr1-1_0341_G2M9 → D-Glucose + PAS_chr1-1_0341_G1M9  (endoplasmic reticulum)

2645. PAS_chr1-1_0341_ERNG_FLIII_NG_Rot2p_complex ER Glycan trimming III (PAS_chr1-1_0341_ERNG_FLIII_NG_sec_Rot2p_complex)
   H2O + PAS_chr1-1_0341_G1M9 → D-Glucose + PAS_chr1-1_0341_M9  (endoplasmic reticulum)

2646. PAS_chr1-1_0341_ERNG_FLIV_NG_Mns1p_complex ER demanosylation I (PAS_chr1-1_0341_ERNG_FLIV_NG_sec_Mns1p_complex)
   H2O + PAS_chr1-1_0341_M9 → D-Mannose + PAS_chr1-1_0341_M8  (endoplasmic reticulum)

2647. PAS_chr1-1_0341_M8_COPII_TransM_ERGL1B_sec_Sec12p_Sar1p_Sec23p_Sec24p_Bet1p_Bos1p_complex Pre budding complex forming for soluble proteins (PAS_chr1-1_0341_COPII_TransM_ERGL1B_sec_Sec12p_Sar1p_Sec23p_Sec24p_Bet1p_Bos1p_complex)
   H2O + GTP + PAS_chr1-1_0341_M8 → Phosphate + H+ + GDP + PAS_chr1-1_0341_M8_COP_coated  (endoplasmic reticulum)

2648. PAS_chr1-1_0341_M8_COPII_TransM_ERGL1B_sec_Sec12p_Sar1p_Shl23p_Lst1p_Bet1p_Bos1p_complex Pre budding complex forming for soluble proteins (PAS_chr1-1_0341_COPII_TransM_ERGL1B_sec_Sec12p_Sar1p_Shl23p_Lst1p_Bet1p_Bos1p_complex)
   H2O + GTP + PAS_chr1-1_0341_M8 → Phosphate + H+ + GDP + PAS_chr1-1_0341_M8_COP_coated  (endoplasmic reticulum)

2649. PAS chr1-1 0341 M9 ERAD misfold sec Kar2p complex (PAS_chr1-1_0341_misfold_ERAD_sec_Kar2p_complex)
   13 ATP + 13 H2O + PAS_chr1-1_0341_M9 → 13 ADP + 13 Phosphate + 13 H+ + PAS_chr1-1_0341_M9_misf  (endoplasmic reticulum)

2650. PAS chr1-1 0341 M9 ERAD2B (PAS_chr1-1_0341_ERAD2B)
   PAS_chr1-1_0341_M9_misf → PAS_chr1-1_0341_M9_misf_G1  (endoplasmic reticulum)

2651. PAS_chr1-1_0341_M9_ER demanosylation_s_ERAD3A_sec_Mns1p_complex (PAS_chr1-1_0341_ERAD3A_sec_Mns1p_complex)
   H2O + PAS_chr1-1_0341_M9_misf_G1 → D-Mannose + PAS_chr1-1_0341_M9_misf_G2  (endoplasmic reticulum)

2652. PAS_chr1-1_0341_M9_ERNG_FL_NG_Htm1p_Pdi1P complex ER demanosylation (PAS_chr1-1_0341_ERAD4A_sec_Mnl1p_Pdi1p_complex)
   H2O + PAS_chr1-1_0341_M9_misf_G2 → D-Mannose + PAS_chr1-1_0341_M9_misf_G3  (endoplasmic reticulum)

2653. PAS chr1-1 0341 M9 GPImisfoldII (PAS_chr1-1_0341_ERAD5B)
   PAS_chr1-1_0341_M9_misf_G3 → PAS_chr1-1_0341_M9_misf_G4  (endoplasmic reticulum)

2654. PAS_chr1-1_0341_M9_Survaliancecplx formation of misfoled protein_Yos9p_Hrd3p_Hrd1p_Usa1p_Der1p (PAS_chr1-1_0341_ERADL_sec_Ubc6p_Ubc7p_Yos9p_Hrd1p_Hrd3p_Der1p_Usa1p_complex)
   PAS_chr1-1_0341_M9_misf_G4 → PAS_chr1-1_0341_M9_misf_G5  (endoplasmic reticulum)

2655. PAS chr1-1 0341 M9 cycle accumulation (PAS_chr1-1_0341_cycle_accumulation)
   PAS_chr1-1_0341_M9_misf → PAS_chr1-1_0341_M9_misf2  (endoplasmic reticulum)

2656. PAS chr1-1 0341 M9 cycle accumulation sec acc kar2p complex (PAS_chr1-1_0341_cycle_accumulation_sec_acc_Kar2p_complex)
   130 ATP + 130 H2O + PAS_chr1-1_0341_M9_misf2 → 130 ADP + 130 Phosphate + 130 H+ + PAS_chr1-1_0341_M9_misfolding_acc  (endoplasmic reticulum)

2657. PAS_chr1-1_0395_ERNG_NG_OSTC_complex ER N-glycosylation (PAS_chr1-1_0395_ERNG_NG_sec_OSTC_complex)
   (Glc)3(GlcNAc)2(Man)9(PP-Dol)1 + PAS_chr1-1_0395 → Dolichyl phosphate + PAS_chr1-1_0395_G3M9  (endoplasmic reticulum)

2658. PAS_chr1-1_0395_ERNG_FLI_NG_Cwh41p_complex ER Glycan trimming I (PAS_chr1-1_0395_ERNG_FLI_NG_sec_Cwh41p_complex)
   H2O + PAS_chr1-1_0395_G3M9 → D-Glucose + PAS_chr1-1_0395_G2M9  (endoplasmic reticulum)

2659. PAS_chr1-1_0395_ERNG_FLII_NG_Rot2p_complex ER Glycan trimming II (PAS_chr1-1_0395_ERNG_FLII_NG_sec_Rot2p_complex)
   H2O + PAS_chr1-1_0395_G2M9 → D-Glucose + PAS_chr1-1_0395_G1M9  (endoplasmic reticulum)

2660. PAS_chr1-1_0395_ERNG_FLIII_NG_Rot2p_complex ER Glycan trimming III (PAS_chr1-1_0395_ERNG_FLIII_NG_sec_Rot2p_complex)
   H2O + PAS_chr1-1_0395_G1M9 → D-Glucose + PAS_chr1-1_0395_M9  (endoplasmic reticulum)

2661. PAS_chr1-1_0395_ERNG_FLIV_NG_Mns1p_complex ER demanosylation I (PAS_chr1-1_0395_ERNG_FLIV_NG_sec_Mns1p_complex)
   H2O + PAS_chr1-1_0395_M9 → D-Mannose + PAS_chr1-1_0395_M8  (endoplasmic reticulum)

2662. PAS_chr1-1_0395_M8_COPII_TransM_ERGL1B_sec_Sec12p_Sar1p_Sec23p_Sec24p_Bet1p_Bos1p_complex Pre budding complex forming for soluble proteins (PAS_chr1-1_0395_COPII_TransM_ERGL1B_sec_Sec12p_Sar1p_Sec23p_Sec24p_Bet1p_Bos1p_complex)
   H2O + GTP + PAS_chr1-1_0395_M8 → Phosphate + H+ + GDP + PAS_chr1-1_0395_M8_COP_coated  (endoplasmic reticulum)

2663. PAS_chr1-1_0395_M8_COPII_TransM_ERGL1B_sec_Sec12p_Sar1p_Shl23p_Lst1p_Bet1p_Bos1p_complex Pre budding complex forming for soluble proteins (PAS_chr1-1_0395_COPII_TransM_ERGL1B_sec_Sec12p_Sar1p_Shl23p_Lst1p_Bet1p_Bos1p_complex)
   H2O + GTP + PAS_chr1-1_0395_M8 → Phosphate + H+ + GDP + PAS_chr1-1_0395_M8_COP_coated  (endoplasmic reticulum)

2664. PAS chr1-1 0395 M9 ERAD misfold sec Kar2p complex (PAS_chr1-1_0395_misfold_ERAD_sec_Kar2p_complex)
   16 ATP + 16 H2O + PAS_chr1-1_0395_M9 → 16 ADP + 16 Phosphate + 16 H+ + PAS_chr1-1_0395_M9_misf  (endoplasmic reticulum)

2665. PAS chr1-1 0395 M9 ERAD2B (PAS_chr1-1_0395_ERAD2B)
   PAS_chr1-1_0395_M9_misf → PAS_chr1-1_0395_M9_misf_G1  (endoplasmic reticulum)

2666. PAS_chr1-1_0395_M9_ER demanosylation_s_ERAD3A_sec_Mns1p_complex (PAS_chr1-1_0395_ERAD3A_sec_Mns1p_complex)
   H2O + PAS_chr1-1_0395_M9_misf_G1 → D-Mannose + PAS_chr1-1_0395_M9_misf_G2  (endoplasmic reticulum)

2667. PAS_chr1-1_0395_M9_ERNG_FL_NG_Htm1p_Pdi1P complex ER demanosylation (PAS_chr1-1_0395_ERAD4A_sec_Mnl1p_Pdi1p_complex)
   H2O + PAS_chr1-1_0395_M9_misf_G2 → D-Mannose + PAS_chr1-1_0395_M9_misf_G3  (endoplasmic reticulum)

2668. PAS chr1-1 0395 M9 GPImisfoldII (PAS_chr1-1_0395_ERAD5B)
   PAS_chr1-1_0395_M9_misf_G3 → PAS_chr1-1_0395_M9_misf_G4  (endoplasmic reticulum)

2669. PAS_chr1-1_0395_M9_Survaliancecplx formation of misfoled protein_Yos9p_Hrd3p_Hrd1p_Usa1p_Der1p (PAS_chr1-1_0395_ERADL_sec_Ubc6p_Ubc7p_Yos9p_Hrd1p_Hrd3p_Der1p_Usa1p_complex)
   PAS_chr1-1_0395_M9_misf_G4 → PAS_chr1-1_0395_M9_misf_G5  (endoplasmic reticulum)

2670. PAS chr1-1 0395 M9 cycle accumulation (PAS_chr1-1_0395_cycle_accumulation)
   PAS_chr1-1_0395_M9_misf → PAS_chr1-1_0395_M9_misf2  (endoplasmic reticulum)

2671. PAS chr1-1 0395 M9 cycle accumulation sec acc kar2p complex (PAS_chr1-1_0395_cycle_accumulation_sec_acc_Kar2p_complex)
   160 ATP + 160 H2O + PAS_chr1-1_0395_M9_misf2 → 160 ADP + 160 Phosphate + 160 H+ + PAS_chr1-1_0395_M9_misfolding_acc  (endoplasmic reticulum)

2672. PAS_chr1-1_0418_ERNG_NG_OSTC_complex ER N-glycosylation (PAS_chr1-1_0418_ERNG_NG_sec_OSTC_complex)
   (Glc)3(GlcNAc)2(Man)9(PP-Dol)1 + PAS_chr1-1_0418 → Dolichyl phosphate + PAS_chr1-1_0418_G3M9  (endoplasmic reticulum)

2673. PAS_chr1-1_0418_ERNG_FLI_NG_Cwh41p_complex ER Glycan trimming I (PAS_chr1-1_0418_ERNG_FLI_NG_sec_Cwh41p_complex)
   H2O + PAS_chr1-1_0418_G3M9 → D-Glucose + PAS_chr1-1_0418_G2M9  (endoplasmic reticulum)

2674. PAS_chr1-1_0418_ERNG_FLII_NG_Rot2p_complex ER Glycan trimming II (PAS_chr1-1_0418_ERNG_FLII_NG_sec_Rot2p_complex)
   H2O + PAS_chr1-1_0418_G2M9 → D-Glucose + PAS_chr1-1_0418_G1M9  (endoplasmic reticulum)

2675. PAS_chr1-1_0418_ERNG_FLIII_NG_Rot2p_complex ER Glycan trimming III (PAS_chr1-1_0418_ERNG_FLIII_NG_sec_Rot2p_complex)
   H2O + PAS_chr1-1_0418_G1M9 → D-Glucose + PAS_chr1-1_0418_M9  (endoplasmic reticulum)

2676. PAS_chr1-1_0418_ERNG_FLIV_NG_Mns1p_complex ER demanosylation I (PAS_chr1-1_0418_ERNG_FLIV_NG_sec_Mns1p_complex)
   H2O + PAS_chr1-1_0418_M9 → D-Mannose + PAS_chr1-1_0418_M8  (endoplasmic reticulum)

2677. PAS_chr1-1_0418_M8_COPII_TransM_ERGL1B_sec_Sec12p_Sar1p_Sec23p_Sec24p_Bet1p_Bos1p_complex Pre budding complex forming for soluble proteins (PAS_chr1-1_0418_COPII_TransM_ERGL1B_sec_Sec12p_Sar1p_Sec23p_Sec24p_Bet1p_Bos1p_complex)
   H2O + GTP + PAS_chr1-1_0418_M8 → Phosphate + H+ + GDP + PAS_chr1-1_0418_M8_COP_coated  (endoplasmic reticulum)

2678. PAS_chr1-1_0418_M8_COPII_TransM_ERGL1B_sec_Sec12p_Sar1p_Shl23p_Lst1p_Bet1p_Bos1p_complex Pre budding complex forming for soluble proteins (PAS_chr1-1_0418_COPII_TransM_ERGL1B_sec_Sec12p_Sar1p_Shl23p_Lst1p_Bet1p_Bos1p_complex)
   H2O + GTP + PAS_chr1-1_0418_M8 → Phosphate + H+ + GDP + PAS_chr1-1_0418_M8_COP_coated  (endoplasmic reticulum)

2679. PAS chr1-1 0418 M9 ERAD misfold sec Kar2p complex (PAS_chr1-1_0418_misfold_ERAD_sec_Kar2p_complex)
   7 ATP + 7 H2O + PAS_chr1-1_0418_M9 → 7 ADP + 7 Phosphate + 7 H+ + PAS_chr1-1_0418_M9_misf  (endoplasmic reticulum)

2680. PAS chr1-1 0418 M9 ERAD2B (PAS_chr1-1_0418_ERAD2B)
   PAS_chr1-1_0418_M9_misf → PAS_chr1-1_0418_M9_misf_G1  (endoplasmic reticulum)

2681. PAS_chr1-1_0418_M9_ER demanosylation_s_ERAD3A_sec_Mns1p_complex (PAS_chr1-1_0418_ERAD3A_sec_Mns1p_complex)
   H2O + PAS_chr1-1_0418_M9_misf_G1 → D-Mannose + PAS_chr1-1_0418_M9_misf_G2  (endoplasmic reticulum)

2682. PAS_chr1-1_0418_M9_ERNG_FL_NG_Htm1p_Pdi1P complex ER demanosylation (PAS_chr1-1_0418_ERAD4A_sec_Mnl1p_Pdi1p_complex)
   H2O + PAS_chr1-1_0418_M9_misf_G2 → D-Mannose + PAS_chr1-1_0418_M9_misf_G3  (endoplasmic reticulum)

2683. PAS chr1-1 0418 M9 GPImisfoldII (PAS_chr1-1_0418_ERAD5B)
   PAS_chr1-1_0418_M9_misf_G3 → PAS_chr1-1_0418_M9_misf_G4  (endoplasmic reticulum)

2684. PAS_chr1-1_0418_M9_Survaliancecplx formation of misfoled protein_Yos9p_Hrd3p_Hrd1p_Usa1p_Der1p (PAS_chr1-1_0418_ERADL_sec_Ubc6p_Ubc7p_Yos9p_Hrd1p_Hrd3p_Der1p_Usa1p_complex)
   PAS_chr1-1_0418_M9_misf_G4 → PAS_chr1-1_0418_M9_misf_G5  (endoplasmic reticulum)

2685. PAS chr1-1 0418 M9 cycle accumulation (PAS_chr1-1_0418_cycle_accumulation)
   PAS_chr1-1_0418_M9_misf → PAS_chr1-1_0418_M9_misf2  (endoplasmic reticulum)

2686. PAS chr1-1 0418 M9 cycle accumulation sec acc kar2p complex (PAS_chr1-1_0418_cycle_accumulation_sec_acc_Kar2p_complex)
   70 ATP + 70 H2O + PAS_chr1-1_0418_M9_misf2 → 70 ADP + 70 Phosphate + 70 H+ + PAS_chr1-1_0418_M9_misfolding_acc  (endoplasmic reticulum)

2687. PAS_chr1-1_0420_ERNG_NG_OSTC_complex ER N-glycosylation (PAS_chr1-1_0420_ERNG_NG_sec_OSTC_complex)
   (Glc)3(GlcNAc)2(Man)9(PP-Dol)1 + PAS_chr1-1_0420 → Dolichyl phosphate + PAS_chr1-1_0420_G3M9  (endoplasmic reticulum)

2688. PAS_chr1-1_0420_ERNG_FLI_NG_Cwh41p_complex ER Glycan trimming I (PAS_chr1-1_0420_ERNG_FLI_NG_sec_Cwh41p_complex)
   H2O + PAS_chr1-1_0420_G3M9 → D-Glucose + PAS_chr1-1_0420_G2M9  (endoplasmic reticulum)

2689. PAS_chr1-1_0420_ERNG_FLII_NG_Rot2p_complex ER Glycan trimming II (PAS_chr1-1_0420_ERNG_FLII_NG_sec_Rot2p_complex)
   H2O + PAS_chr1-1_0420_G2M9 → D-Glucose + PAS_chr1-1_0420_G1M9  (endoplasmic reticulum)

2690. PAS_chr1-1_0420_ERNG_FLIII_NG_Rot2p_complex ER Glycan trimming III (PAS_chr1-1_0420_ERNG_FLIII_NG_sec_Rot2p_complex)
   H2O + PAS_chr1-1_0420_G1M9 → D-Glucose + PAS_chr1-1_0420_M9  (endoplasmic reticulum)

2691. PAS_chr1-1_0420_ERNG_FLIV_NG_Mns1p_complex ER demanosylation I (PAS_chr1-1_0420_ERNG_FLIV_NG_sec_Mns1p_complex)
   H2O + PAS_chr1-1_0420_M9 → D-Mannose + PAS_chr1-1_0420_M8  (endoplasmic reticulum)

2692. PAS_chr1-1_0420_M8_COPII_TransM_ERGL1B_sec_Sec12p_Sar1p_Sec23p_Sec24p_Bet1p_Bos1p_complex Pre budding complex forming for soluble proteins (PAS_chr1-1_0420_COPII_TransM_ERGL1B_sec_Sec12p_Sar1p_Sec23p_Sec24p_Bet1p_Bos1p_complex)
   H2O + GTP + PAS_chr1-1_0420_M8 → Phosphate + H+ + GDP + PAS_chr1-1_0420_M8_COP_coated  (endoplasmic reticulum)

2693. PAS_chr1-1_0420_M8_COPII_TransM_ERGL1B_sec_Sec12p_Sar1p_Shl23p_Lst1p_Bet1p_Bos1p_complex Pre budding complex forming for soluble proteins (PAS_chr1-1_0420_COPII_TransM_ERGL1B_sec_Sec12p_Sar1p_Shl23p_Lst1p_Bet1p_Bos1p_complex)
   H2O + GTP + PAS_chr1-1_0420_M8 → Phosphate + H+ + GDP + PAS_chr1-1_0420_M8_COP_coated  (endoplasmic reticulum)

2694. PAS chr1-1 0420 M9 ERAD misfold sec Kar2p complex (PAS_chr1-1_0420_misfold_ERAD_sec_Kar2p_complex)
   7 ATP + 7 H2O + PAS_chr1-1_0420_M9 → 7 ADP + 7 Phosphate + 7 H+ + PAS_chr1-1_0420_M9_misf  (endoplasmic reticulum)

2695. PAS chr1-1 0420 M9 ERAD2B (PAS_chr1-1_0420_ERAD2B)
   PAS_chr1-1_0420_M9_misf → PAS_chr1-1_0420_M9_misf_G1  (endoplasmic reticulum)

2696. PAS_chr1-1_0420_M9_ER demanosylation_s_ERAD3A_sec_Mns1p_complex (PAS_chr1-1_0420_ERAD3A_sec_Mns1p_complex)
   H2O + PAS_chr1-1_0420_M9_misf_G1 → D-Mannose + PAS_chr1-1_0420_M9_misf_G2  (endoplasmic reticulum)

2697. PAS_chr1-1_0420_M9_ERNG_FL_NG_Htm1p_Pdi1P complex ER demanosylation (PAS_chr1-1_0420_ERAD4A_sec_Mnl1p_Pdi1p_complex)
   H2O + PAS_chr1-1_0420_M9_misf_G2 → D-Mannose + PAS_chr1-1_0420_M9_misf_G3  (endoplasmic reticulum)

2698. PAS chr1-1 0420 M9 GPImisfoldII (PAS_chr1-1_0420_ERAD5B)
   PAS_chr1-1_0420_M9_misf_G3 → PAS_chr1-1_0420_M9_misf_G4  (endoplasmic reticulum)

2699. PAS chr1-1 0420 M9 sec Ubc6p Ubc7p Hrd1p Hrd3p Der1p complex (PAS_chr1-1_0420_ERADM_sec_Ubc6p_Ubc7p_Hrd1p_Hrd3p_Der1p_complex)
   PAS_chr1-1_0420_M9_misf_G4 → PAS_chr1-1_0420_M9_misf_G5  (endoplasmic reticulum)

2700. PAS chr1-1 0420 M9 ERADM2 sec Ubc6p Ubc7p Doa10p complex (PAS_chr1-1_0420_ERADM2_sec_Ubc6p_Ubc7p_Doa10p_complex)
   PAS_chr1-1_0420_M9_misf_G4 → PAS_chr1-1_0420_M9_misf_G5  (endoplasmic reticulum)

2701. PAS chr1-1 0420 M9 cycle accumulation (PAS_chr1-1_0420_cycle_accumulation)
   PAS_chr1-1_0420_M9_misf → PAS_chr1-1_0420_M9_misf2  (endoplasmic reticulum)

2702. PAS chr1-1 0420 M9 cycle accumulation sec acc kar2p complex (PAS_chr1-1_0420_cycle_accumulation_sec_acc_Kar2p_complex)
   70 ATP + 70 H2O + PAS_chr1-1_0420_M9_misf2 → 70 ADP + 70 Phosphate + 70 H+ + PAS_chr1-1_0420_M9_misfolding_acc  (endoplasmic reticulum)

2703. PAS_chr1-1_0428_ERNG_NG_OSTC_complex ER N-glycosylation (PAS_chr1-1_0428_ERNG_NG_sec_OSTC_complex)
   2 (Glc)3(GlcNAc)2(Man)9(PP-Dol)1 + PAS_chr1-1_0428 → 2 Dolichyl phosphate + PAS_chr1-1_0428_G3M9  (endoplasmic reticulum)

2704. PAS_chr1-1_0428_ERNG_FLI_NG_Cwh41p_complex ER Glycan trimming I (PAS_chr1-1_0428_ERNG_FLI_NG_sec_Cwh41p_complex)
   2 H2O + PAS_chr1-1_0428_G3M9 → 2 D-Glucose + PAS_chr1-1_0428_G2M9  (endoplasmic reticulum)

2705. PAS_chr1-1_0428_ERNG_FLII_NG_Rot2p_complex ER Glycan trimming II (PAS_chr1-1_0428_ERNG_FLII_NG_sec_Rot2p_complex)
   2 H2O + PAS_chr1-1_0428_G2M9 → 2 D-Glucose + PAS_chr1-1_0428_G1M9  (endoplasmic reticulum)

2706. PAS_chr1-1_0428_ERNG_FLIII_NG_Rot2p_complex ER Glycan trimming III (PAS_chr1-1_0428_ERNG_FLIII_NG_sec_Rot2p_complex)
   2 H2O + PAS_chr1-1_0428_G1M9 → 2 D-Glucose + PAS_chr1-1_0428_M9  (endoplasmic reticulum)

2707. PAS_chr1-1_0428_ERNG_FLIV_NG_Mns1p_complex ER demanosylation I (PAS_chr1-1_0428_ERNG_FLIV_NG_sec_Mns1p_complex)
   2 H2O + PAS_chr1-1_0428_M9 → 2 D-Mannose + PAS_chr1-1_0428_M8  (endoplasmic reticulum)

2708. PAS_chr1-1_0428_M8_COPII_TransM_ERGL1B_sec_Sec12p_Sar1p_Sec23p_Sec24p_Bet1p_Bos1p_complex Pre budding complex forming for soluble proteins (PAS_chr1-1_0428_COPII_TransM_ERGL1B_sec_Sec12p_Sar1p_Sec23p_Sec24p_Bet1p_Bos1p_complex)
   H2O + GTP + PAS_chr1-1_0428_M8 → Phosphate + H+ + GDP + PAS_chr1-1_0428_M8_COP_coated  (endoplasmic reticulum)

2709. PAS_chr1-1_0428_M8_COPII_TransM_ERGL1B_sec_Sec12p_Sar1p_Shl23p_Lst1p_Bet1p_Bos1p_complex Pre budding complex forming for soluble proteins (PAS_chr1-1_0428_COPII_TransM_ERGL1B_sec_Sec12p_Sar1p_Shl23p_Lst1p_Bet1p_Bos1p_complex)
   H2O + GTP + PAS_chr1-1_0428_M8 → Phosphate + H+ + GDP + PAS_chr1-1_0428_M8_COP_coated  (endoplasmic reticulum)

2710. PAS chr1-1 0428 M9 ERAD misfold sec Kar2p complex (PAS_chr1-1_0428_misfold_ERAD_sec_Kar2p_complex)
   27 ATP + 27 H2O + PAS_chr1-1_0428_M9 → 27 ADP + 27 Phosphate + 27 H+ + PAS_chr1-1_0428_M9_misf  (endoplasmic reticulum)

2711. PAS chr1-1 0428 M9 ERAD2B (PAS_chr1-1_0428_ERAD2B)
   PAS_chr1-1_0428_M9_misf → PAS_chr1-1_0428_M9_misf_G1  (endoplasmic reticulum)

2712. PAS_chr1-1_0428_M9_ER demanosylation_s_ERAD3A_sec_Mns1p_complex (PAS_chr1-1_0428_ERAD3A_sec_Mns1p_complex)
   2 H2O + PAS_chr1-1_0428_M9_misf_G1 → 2 D-Mannose + PAS_chr1-1_0428_M9_misf_G2  (endoplasmic reticulum)

2713. PAS_chr1-1_0428_M9_ERNG_FL_NG_Htm1p_Pdi1P complex ER demanosylation (PAS_chr1-1_0428_ERAD4A_sec_Mnl1p_Pdi1p_complex)
   2 H2O + PAS_chr1-1_0428_M9_misf_G2 → 2 D-Mannose + PAS_chr1-1_0428_M9_misf_G3  (endoplasmic reticulum)

2714. PAS chr1-1 0428 M9 GPImisfoldII (PAS_chr1-1_0428_ERAD5B)
   PAS_chr1-1_0428_M9_misf_G3 → PAS_chr1-1_0428_M9_misf_G4  (endoplasmic reticulum)

2715. PAS_chr1-1_0428_M9_Survaliancecplx formation of misfoled protein_Yos9p_Hrd3p_Hrd1p_Usa1p_Der1p (PAS_chr1-1_0428_ERADL_sec_Ubc6p_Ubc7p_Yos9p_Hrd1p_Hrd3p_Der1p_Usa1p_complex)
   PAS_chr1-1_0428_M9_misf_G4 → PAS_chr1-1_0428_M9_misf_G5  (endoplasmic reticulum)

2716. PAS chr1-1 0428 M9 cycle accumulation (PAS_chr1-1_0428_cycle_accumulation)
   PAS_chr1-1_0428_M9_misf → PAS_chr1-1_0428_M9_misf2  (endoplasmic reticulum)

2717. PAS chr1-1 0428 M9 cycle accumulation sec acc kar2p complex (PAS_chr1-1_0428_cycle_accumulation_sec_acc_Kar2p_complex)
   270 ATP + 270 H2O + PAS_chr1-1_0428_M9_misf2 → 270 ADP + 270 Phosphate + 270 H+ + PAS_chr1-1_0428_M9_misfolding_acc  (endoplasmic reticulum)

2718. PAS_chr1-1_0447_DSB_OG_M1_ERNG_NG_OSTC_complex ER N-glycosylation (PAS_chr1-1_0447_ERNG_NG_sec_OSTC_complex)
   (Glc)3(GlcNAc)2(Man)9(PP-Dol)1 + PAS_chr1-1_0447_DSB_OG_M1 → Dolichyl phosphate + PAS_chr1-1_0447_DSB_OG_M1_G3M9  (endoplasmic reticulum)

2719. PAS_chr1-1_0447_DSB_OG_M1_ERNG_FLI_NG_Cwh41p_complex ER Glycan trimming I (PAS_chr1-1_0447_ERNG_FLI_NG_sec_Cwh41p_complex)
   H2O + PAS_chr1-1_0447_DSB_OG_M1_G3M9 → D-Glucose + PAS_chr1-1_0447_DSB_OG_M1_G2M9  (endoplasmic reticulum)

2720. PAS_chr1-1_0447_DSB_OG_M1_ERNG_FLII_NG_Rot2p_complex ER Glycan trimming II (PAS_chr1-1_0447_ERNG_FLII_NG_sec_Rot2p_complex)
   H2O + PAS_chr1-1_0447_DSB_OG_M1_G2M9 → D-Glucose + PAS_chr1-1_0447_DSB_OG_M1_G1M9  (endoplasmic reticulum)

2721. PAS_chr1-1_0447_DSB_OG_M1_ERNG_FLIII_NG_Rot2p_complex ER Glycan trimming III (PAS_chr1-1_0447_ERNG_FLIII_NG_sec_Rot2p_complex)
   H2O + PAS_chr1-1_0447_DSB_OG_M1_G1M9 → D-Glucose + PAS_chr1-1_0447_DSB_OG_M1_M9  (endoplasmic reticulum)

2722. PAS_chr1-1_0447_DSB_OG_M1_ERNG_FLIV_NG_Mns1p_complex ER demanosylation I (PAS_chr1-1_0447_ERNG_FLIV_NG_sec_Mns1p_complex)
   H2O + PAS_chr1-1_0447_DSB_OG_M1_M9 → D-Mannose + PAS_chr1-1_0447_DSB_OG_M1_M8  (endoplasmic reticulum)

2723. PAS_chr1-1_0447_DSB_OG_M1_M8_s_COPII_normal_ERGL1A_sec_Sec12p_Sar1p_Sec23p_Sec24p_Erv29p_Bet1p_Bos1p_complex Pre budding complex forming for soluble proteins (PAS_chr1-1_0447_COPII_normal_ERGL1A_sec_Sec12p_Sar1p_Sec23p_Sec24p_Erv29p_Bet1p_Bos1p_complex)
   H2O + GTP + PAS_chr1-1_0447_DSB_OG_M1_M8 → Phosphate + H+ + GDP + PAS_chr1-1_0447_DSB_OG_M1_M8_COP_coated  (endoplasmic reticulum)

2724. PAS_chr1-1_0447_DSB_OG_M1_M8_s_COPII_normal_ERGL1A_sec_Sec12p_Sar1p_Shl23p_Lst1p_Erv29p_Bet1p_Bos1p_complex Pre budding complex forming for soluble proteins (PAS_chr1-1_0447_COPII_normal_ERGL1A_sec_Sec12p_Sar1p_Shl23p_Lst1p_Erv29p_Bet1p_Bos1p_complex)
   H2O + GTP + PAS_chr1-1_0447_DSB_OG_M1_M8 → Phosphate + H+ + GDP + PAS_chr1-1_0447_DSB_OG_M1_M8_COP_coated  (endoplasmic reticulum)

2725. PAS chr1-1 0447 DSB OG M1 M9 ERAD misfold sec Kar2p complex (PAS_chr1-1_0447_misfold_ERAD_sec_Kar2p_complex)
   9 ATP + 9 H2O + PAS_chr1-1_0447_DSB_OG_M1_M9 → 9 ADP + 9 Phosphate + 9 H+ + PAS_chr1-1_0447_DSB_OG_M1_M9_misf  (endoplasmic reticulum)

2726. PAS chr1-1 0447 DSB OG M1 M9 ERAD2A sec Pdi1p complex (PAS_chr1-1_0447_ERAD2A_sec_Pdi1p_complex)
   2 Reduced glutathione + PAS_chr1-1_0447_DSB_OG_M1_M9_misf → 2 H+ + Oxidized glutathione + PAS_chr1-1_0447_DSB_OG_M1_M9_misf_G1  (endoplasmic reticulum)

2727. PAS_chr1-1_0447_DSB_OG_M1_M9_ER demanosylation_s_ERAD3A_sec_Mns1p_complex (PAS_chr1-1_0447_ERAD3A_sec_Mns1p_complex)
   H2O + PAS_chr1-1_0447_DSB_OG_M1_M9_misf_G1 → D-Mannose + PAS_chr1-1_0447_DSB_OG_M1_M9_misf_G2  (endoplasmic reticulum)

2728. PAS_chr1-1_0447_DSB_OG_M1_M9_ERNG_FL_NG_Htm1p_Pdi1P complex ER demanosylation (PAS_chr1-1_0447_ERAD4A_sec_Mnl1p_Pdi1p_complex)
   H2O + PAS_chr1-1_0447_DSB_OG_M1_M9_misf_G2 → D-Mannose + PAS_chr1-1_0447_DSB_OG_M1_M9_misf_G3  (endoplasmic reticulum)

2729. PAS chr1-1 0447 DSB OG M1 M9 GPImisfoldII (PAS_chr1-1_0447_ERAD5B)
   PAS_chr1-1_0447_DSB_OG_M1_M9_misf_G3 → PAS_chr1-1_0447_DSB_OG_M1_M9_misf_G4  (endoplasmic reticulum)

2730. PAS_chr1-1_0447_DSB_OG_M1_M9_Survaliancecplx formation of misfoled protein_Yos9p_Hrd3p_Hrd1p_Usa1p_Der1p (PAS_chr1-1_0447_ERADL_sec_Ubc6p_Ubc7p_Yos9p_Hrd1p_Hrd3p_Der1p_Usa1p_complex)
   PAS_chr1-1_0447_DSB_OG_M1_M9_misf_G4 → PAS_chr1-1_0447_DSB_OG_M1_M9_misf_G5  (endoplasmic reticulum)

2731. PAS chr1-1 0447 DSB OG M1 M9 cycle accumulation sec pdi1p ero1p complex (PAS_chr1-1_0447_cycle_accumulation_sec_pdi1p_ero1p_complex)
   10 Oxygen + 20 Reduced glutathione + PAS_chr1-1_0447_DSB_OG_M1_M9_misf → 10 H2O2 + 10 Oxidized glutathione + PAS_chr1-1_0447_DSB_OG_M1_M9_misf2  (endoplasmic reticulum)

2732. PAS chr1-1 0447 DSB OG M1 M9 cycle accumulation sec acc kar2p complex (PAS_chr1-1_0447_cycle_accumulation_sec_acc_Kar2p_complex)
   90 ATP + 90 H2O + PAS_chr1-1_0447_DSB_OG_M1_M9_misf2 → 90 ADP + 90 Phosphate + 90 H+ + PAS_chr1-1_0447_DSB_OG_M1_M9_misfolding_acc  (endoplasmic reticulum)

2733. PAS_chr1-3_0066_ERNG_NG_OSTC_complex ER N-glycosylation (PAS_chr1-3_0066_ERNG_NG_sec_OSTC_complex)
   2 (Glc)3(GlcNAc)2(Man)9(PP-Dol)1 + PAS_chr1-3_0066 → 2 Dolichyl phosphate + PAS_chr1-3_0066_G3M9  (endoplasmic reticulum)

2734. PAS_chr1-3_0066_ERNG_FLI_NG_Cwh41p_complex ER Glycan trimming I (PAS_chr1-3_0066_ERNG_FLI_NG_sec_Cwh41p_complex)
   2 H2O + PAS_chr1-3_0066_G3M9 → 2 D-Glucose + PAS_chr1-3_0066_G2M9  (endoplasmic reticulum)

2735. PAS_chr1-3_0066_ERNG_FLII_NG_Rot2p_complex ER Glycan trimming II (PAS_chr1-3_0066_ERNG_FLII_NG_sec_Rot2p_complex)
   2 H2O + PAS_chr1-3_0066_G2M9 → 2 D-Glucose + PAS_chr1-3_0066_G1M9  (endoplasmic reticulum)

2736. PAS_chr1-3_0066_ERNG_FLIII_NG_Rot2p_complex ER Glycan trimming III (PAS_chr1-3_0066_ERNG_FLIII_NG_sec_Rot2p_complex)
   2 H2O + PAS_chr1-3_0066_G1M9 → 2 D-Glucose + PAS_chr1-3_0066_M9  (endoplasmic reticulum)

2737. PAS_chr1-3_0066_ERNG_FLIV_NG_Mns1p_complex ER demanosylation I (PAS_chr1-3_0066_ERNG_FLIV_NG_sec_Mns1p_complex)
   2 H2O + PAS_chr1-3_0066_M9 → 2 D-Mannose + PAS_chr1-3_0066_M8  (endoplasmic reticulum)

2738. PAS_chr1-3_0066_M8_COPII_TransM_ERGL1B_sec_Sec12p_Sar1p_Sec23p_Sec24p_Bet1p_Bos1p_complex Pre budding complex forming for soluble proteins (PAS_chr1-3_0066_COPII_TransM_ERGL1B_sec_Sec12p_Sar1p_Sec23p_Sec24p_Bet1p_Bos1p_complex)
   H2O + GTP + PAS_chr1-3_0066_M8 → Phosphate + H+ + GDP + PAS_chr1-3_0066_M8_COP_coated  (endoplasmic reticulum)

2739. PAS_chr1-3_0066_M8_COPII_TransM_ERGL1B_sec_Sec12p_Sar1p_Shl23p_Lst1p_Bet1p_Bos1p_complex Pre budding complex forming for soluble proteins (PAS_chr1-3_0066_COPII_TransM_ERGL1B_sec_Sec12p_Sar1p_Shl23p_Lst1p_Bet1p_Bos1p_complex)
   H2O + GTP + PAS_chr1-3_0066_M8 → Phosphate + H+ + GDP + PAS_chr1-3_0066_M8_COP_coated  (endoplasmic reticulum)

2740. PAS chr1-3 0066 M9 ERAD misfold sec Kar2p complex (PAS_chr1-3_0066_misfold_ERAD_sec_Kar2p_complex)
   21 ATP + 21 H2O + PAS_chr1-3_0066_M9 → 21 ADP + 21 Phosphate + 21 H+ + PAS_chr1-3_0066_M9_misf  (endoplasmic reticulum)

2741. PAS chr1-3 0066 M9 ERAD2B (PAS_chr1-3_0066_ERAD2B)
   PAS_chr1-3_0066_M9_misf → PAS_chr1-3_0066_M9_misf_G1  (endoplasmic reticulum)

2742. PAS_chr1-3_0066_M9_ER demanosylation_s_ERAD3A_sec_Mns1p_complex (PAS_chr1-3_0066_ERAD3A_sec_Mns1p_complex)
   2 H2O + PAS_chr1-3_0066_M9_misf_G1 → 2 D-Mannose + PAS_chr1-3_0066_M9_misf_G2  (endoplasmic reticulum)

2743. PAS_chr1-3_0066_M9_ERNG_FL_NG_Htm1p_Pdi1P complex ER demanosylation (PAS_chr1-3_0066_ERAD4A_sec_Mnl1p_Pdi1p_complex)
   2 H2O + PAS_chr1-3_0066_M9_misf_G2 → 2 D-Mannose + PAS_chr1-3_0066_M9_misf_G3  (endoplasmic reticulum)

2744. PAS chr1-3 0066 M9 GPImisfoldII (PAS_chr1-3_0066_ERAD5B)
   PAS_chr1-3_0066_M9_misf_G3 → PAS_chr1-3_0066_M9_misf_G4  (endoplasmic reticulum)

2745. PAS chr1-3 0066 M9 sec Ubc6p Ubc7p Hrd1p Hrd3p Der1p complex (PAS_chr1-3_0066_ERADM_sec_Ubc6p_Ubc7p_Hrd1p_Hrd3p_Der1p_complex)
   PAS_chr1-3_0066_M9_misf_G4 → PAS_chr1-3_0066_M9_misf_G5  (endoplasmic reticulum)

2746. PAS chr1-3 0066 M9 ERADM2 sec Ubc6p Ubc7p Doa10p complex (PAS_chr1-3_0066_ERADM2_sec_Ubc6p_Ubc7p_Doa10p_complex)
   PAS_chr1-3_0066_M9_misf_G4 → PAS_chr1-3_0066_M9_misf_G5  (endoplasmic reticulum)

2747. PAS chr1-3 0066 M9 cycle accumulation (PAS_chr1-3_0066_cycle_accumulation)
   PAS_chr1-3_0066_M9_misf → PAS_chr1-3_0066_M9_misf2  (endoplasmic reticulum)

2748. PAS chr1-3 0066 M9 cycle accumulation sec acc kar2p complex (PAS_chr1-3_0066_cycle_accumulation_sec_acc_Kar2p_complex)
   210 ATP + 210 H2O + PAS_chr1-3_0066_M9_misf2 → 210 ADP + 210 Phosphate + 210 H+ + PAS_chr1-3_0066_M9_misfolding_acc  (endoplasmic reticulum)

2749. PAS_chr1-3_0138_ERNG_NG_OSTC_complex ER N-glycosylation (PAS_chr1-3_0138_ERNG_NG_sec_OSTC_complex)
   2 (Glc)3(GlcNAc)2(Man)9(PP-Dol)1 + PAS_chr1-3_0138 → 2 Dolichyl phosphate + PAS_chr1-3_0138_G3M9  (endoplasmic reticulum)

2750. PAS_chr1-3_0138_ERNG_FLI_NG_Cwh41p_complex ER Glycan trimming I (PAS_chr1-3_0138_ERNG_FLI_NG_sec_Cwh41p_complex)
   2 H2O + PAS_chr1-3_0138_G3M9 → 2 D-Glucose + PAS_chr1-3_0138_G2M9  (endoplasmic reticulum)

2751. PAS_chr1-3_0138_ERNG_FLII_NG_Rot2p_complex ER Glycan trimming II (PAS_chr1-3_0138_ERNG_FLII_NG_sec_Rot2p_complex)
   2 H2O + PAS_chr1-3_0138_G2M9 → 2 D-Glucose + PAS_chr1-3_0138_G1M9  (endoplasmic reticulum)

2752. PAS_chr1-3_0138_ERNG_FLIII_NG_Rot2p_complex ER Glycan trimming III (PAS_chr1-3_0138_ERNG_FLIII_NG_sec_Rot2p_complex)
   2 H2O + PAS_chr1-3_0138_G1M9 → 2 D-Glucose + PAS_chr1-3_0138_M9  (endoplasmic reticulum)

2753. PAS_chr1-3_0138_ERNG_FLIV_NG_Mns1p_complex ER demanosylation I (PAS_chr1-3_0138_ERNG_FLIV_NG_sec_Mns1p_complex)
   2 H2O + PAS_chr1-3_0138_M9 → 2 D-Mannose + PAS_chr1-3_0138_M8  (endoplasmic reticulum)

2754. PAS_chr1-3_0138_M8_COPII_TransM_ERGL1B_sec_Sec12p_Sar1p_Sec23p_Sec24p_Bet1p_Bos1p_complex Pre budding complex forming for soluble proteins (PAS_chr1-3_0138_COPII_TransM_ERGL1B_sec_Sec12p_Sar1p_Sec23p_Sec24p_Bet1p_Bos1p_complex)
   H2O + GTP + PAS_chr1-3_0138_M8 → Phosphate + H+ + GDP + PAS_chr1-3_0138_M8_COP_coated  (endoplasmic reticulum)

2755. PAS_chr1-3_0138_M8_COPII_TransM_ERGL1B_sec_Sec12p_Sar1p_Shl23p_Lst1p_Bet1p_Bos1p_complex Pre budding complex forming for soluble proteins (PAS_chr1-3_0138_COPII_TransM_ERGL1B_sec_Sec12p_Sar1p_Shl23p_Lst1p_Bet1p_Bos1p_complex)
   H2O + GTP + PAS_chr1-3_0138_M8 → Phosphate + H+ + GDP + PAS_chr1-3_0138_M8_COP_coated  (endoplasmic reticulum)

2756. PAS chr1-3 0138 M9 ERAD misfold sec Kar2p complex (PAS_chr1-3_0138_misfold_ERAD_sec_Kar2p_complex)
   10 ATP + 10 H2O + PAS_chr1-3_0138_M9 → 10 ADP + 10 Phosphate + 10 H+ + PAS_chr1-3_0138_M9_misf  (endoplasmic reticulum)

2757. PAS chr1-3 0138 M9 ERAD2B (PAS_chr1-3_0138_ERAD2B)
   PAS_chr1-3_0138_M9_misf → PAS_chr1-3_0138_M9_misf_G1  (endoplasmic reticulum)

2758. PAS_chr1-3_0138_M9_ER demanosylation_s_ERAD3A_sec_Mns1p_complex (PAS_chr1-3_0138_ERAD3A_sec_Mns1p_complex)
   2 H2O + PAS_chr1-3_0138_M9_misf_G1 → 2 D-Mannose + PAS_chr1-3_0138_M9_misf_G2  (endoplasmic reticulum)

2759. PAS_chr1-3_0138_M9_ERNG_FL_NG_Htm1p_Pdi1P complex ER demanosylation (PAS_chr1-3_0138_ERAD4A_sec_Mnl1p_Pdi1p_complex)
   2 H2O + PAS_chr1-3_0138_M9_misf_G2 → 2 D-Mannose + PAS_chr1-3_0138_M9_misf_G3  (endoplasmic reticulum)

2760. PAS chr1-3 0138 M9 GPImisfoldII (PAS_chr1-3_0138_ERAD5B)
   PAS_chr1-3_0138_M9_misf_G3 → PAS_chr1-3_0138_M9_misf_G4  (endoplasmic reticulum)

2761. PAS_chr1-3_0138_M9_Survaliancecplx formation of misfoled protein_Yos9p_Hrd3p_Hrd1p_Usa1p_Der1p (PAS_chr1-3_0138_ERADL_sec_Ubc6p_Ubc7p_Yos9p_Hrd1p_Hrd3p_Der1p_Usa1p_complex)
   PAS_chr1-3_0138_M9_misf_G4 → PAS_chr1-3_0138_M9_misf_G5  (endoplasmic reticulum)

2762. PAS chr1-3 0138 M9 cycle accumulation (PAS_chr1-3_0138_cycle_accumulation)
   PAS_chr1-3_0138_M9_misf → PAS_chr1-3_0138_M9_misf2  (endoplasmic reticulum)

2763. PAS chr1-3 0138 M9 cycle accumulation sec acc kar2p complex (PAS_chr1-3_0138_cycle_accumulation_sec_acc_Kar2p_complex)
   100 ATP + 100 H2O + PAS_chr1-3_0138_M9_misf2 → 100 ADP + 100 Phosphate + 100 H+ + PAS_chr1-3_0138_M9_misfolding_acc  (endoplasmic reticulum)

2764. PAS_chr1-3_0153_ERNG_NG_OSTC_complex ER N-glycosylation (PAS_chr1-3_0153_ERNG_NG_sec_OSTC_complex)
   2 (Glc)3(GlcNAc)2(Man)9(PP-Dol)1 + PAS_chr1-3_0153 → 2 Dolichyl phosphate + PAS_chr1-3_0153_G3M9  (endoplasmic reticulum)

2765. PAS_chr1-3_0153_ERNG_FLI_NG_Cwh41p_complex ER Glycan trimming I (PAS_chr1-3_0153_ERNG_FLI_NG_sec_Cwh41p_complex)
   2 H2O + PAS_chr1-3_0153_G3M9 → 2 D-Glucose + PAS_chr1-3_0153_G2M9  (endoplasmic reticulum)

2766. PAS_chr1-3_0153_ERNG_FLII_NG_Rot2p_complex ER Glycan trimming II (PAS_chr1-3_0153_ERNG_FLII_NG_sec_Rot2p_complex)
   2 H2O + PAS_chr1-3_0153_G2M9 → 2 D-Glucose + PAS_chr1-3_0153_G1M9  (endoplasmic reticulum)

2767. PAS_chr1-3_0153_ERNG_FLIII_NG_Rot2p_complex ER Glycan trimming III (PAS_chr1-3_0153_ERNG_FLIII_NG_sec_Rot2p_complex)
   2 H2O + PAS_chr1-3_0153_G1M9 → 2 D-Glucose + PAS_chr1-3_0153_M9  (endoplasmic reticulum)

2768. PAS_chr1-3_0153_ERNG_FLIV_NG_Mns1p_complex ER demanosylation I (PAS_chr1-3_0153_ERNG_FLIV_NG_sec_Mns1p_complex)
   2 H2O + PAS_chr1-3_0153_M9 → 2 D-Mannose + PAS_chr1-3_0153_M8  (endoplasmic reticulum)

2769. PAS_chr1-3_0153_M8_COPII_TransM_ERGL1B_sec_Sec12p_Sar1p_Sec23p_Sec24p_Bet1p_Bos1p_complex Pre budding complex forming for soluble proteins (PAS_chr1-3_0153_COPII_TransM_ERGL1B_sec_Sec12p_Sar1p_Sec23p_Sec24p_Bet1p_Bos1p_complex)
   H2O + GTP + PAS_chr1-3_0153_M8 → Phosphate + H+ + GDP + PAS_chr1-3_0153_M8_COP_coated  (endoplasmic reticulum)

2770. PAS_chr1-3_0153_M8_COPII_TransM_ERGL1B_sec_Sec12p_Sar1p_Shl23p_Lst1p_Bet1p_Bos1p_complex Pre budding complex forming for soluble proteins (PAS_chr1-3_0153_COPII_TransM_ERGL1B_sec_Sec12p_Sar1p_Shl23p_Lst1p_Bet1p_Bos1p_complex)
   H2O + GTP + PAS_chr1-3_0153_M8 → Phosphate + H+ + GDP + PAS_chr1-3_0153_M8_COP_coated  (endoplasmic reticulum)

2771. PAS chr1-3 0153 M9 ERAD misfold sec Kar2p complex (PAS_chr1-3_0153_misfold_ERAD_sec_Kar2p_complex)
   13 ATP + 13 H2O + PAS_chr1-3_0153_M9 → 13 ADP + 13 Phosphate + 13 H+ + PAS_chr1-3_0153_M9_misf  (endoplasmic reticulum)

2772. PAS chr1-3 0153 M9 ERAD2B (PAS_chr1-3_0153_ERAD2B)
   PAS_chr1-3_0153_M9_misf → PAS_chr1-3_0153_M9_misf_G1  (endoplasmic reticulum)

2773. PAS_chr1-3_0153_M9_ER demanosylation_s_ERAD3A_sec_Mns1p_complex (PAS_chr1-3_0153_ERAD3A_sec_Mns1p_complex)
   2 H2O + PAS_chr1-3_0153_M9_misf_G1 → 2 D-Mannose + PAS_chr1-3_0153_M9_misf_G2  (endoplasmic reticulum)

2774. PAS_chr1-3_0153_M9_ERNG_FL_NG_Htm1p_Pdi1P complex ER demanosylation (PAS_chr1-3_0153_ERAD4A_sec_Mnl1p_Pdi1p_complex)
   2 H2O + PAS_chr1-3_0153_M9_misf_G2 → 2 D-Mannose + PAS_chr1-3_0153_M9_misf_G3  (endoplasmic reticulum)

2775. PAS chr1-3 0153 M9 GPImisfoldII (PAS_chr1-3_0153_ERAD5B)
   PAS_chr1-3_0153_M9_misf_G3 → PAS_chr1-3_0153_M9_misf_G4  (endoplasmic reticulum)

2776. PAS chr1-3 0153 M9 sec Ubc6p Ubc7p Hrd1p Hrd3p Der1p complex (PAS_chr1-3_0153_ERADM_sec_Ubc6p_Ubc7p_Hrd1p_Hrd3p_Der1p_complex)
   PAS_chr1-3_0153_M9_misf_G4 → PAS_chr1-3_0153_M9_misf_G5  (endoplasmic reticulum)

2777. PAS chr1-3 0153 M9 ERADM2 sec Ubc6p Ubc7p Doa10p complex (PAS_chr1-3_0153_ERADM2_sec_Ubc6p_Ubc7p_Doa10p_complex)
   PAS_chr1-3_0153_M9_misf_G4 → PAS_chr1-3_0153_M9_misf_G5  (endoplasmic reticulum)

2778. PAS chr1-3 0153 M9 cycle accumulation (PAS_chr1-3_0153_cycle_accumulation)
   PAS_chr1-3_0153_M9_misf → PAS_chr1-3_0153_M9_misf2  (endoplasmic reticulum)

2779. PAS chr1-3 0153 M9 cycle accumulation sec acc kar2p complex (PAS_chr1-3_0153_cycle_accumulation_sec_acc_Kar2p_complex)
   130 ATP + 130 H2O + PAS_chr1-3_0153_M9_misf2 → 130 ADP + 130 Phosphate + 130 H+ + PAS_chr1-3_0153_M9_misfolding_acc  (endoplasmic reticulum)

2780. PAS_chr1-3_0156_OG_M1_ERNG_NG_OSTC_complex ER N-glycosylation (PAS_chr1-3_0156_ERNG_NG_sec_OSTC_complex)
   (Glc)3(GlcNAc)2(Man)9(PP-Dol)1 + PAS_chr1-3_0156_OG_M1 → Dolichyl phosphate + PAS_chr1-3_0156_OG_M1_G3M9  (endoplasmic reticulum)

2781. PAS_chr1-3_0156_OG_M1_ERNG_FLI_NG_Cwh41p_complex ER Glycan trimming I (PAS_chr1-3_0156_ERNG_FLI_NG_sec_Cwh41p_complex)
   H2O + PAS_chr1-3_0156_OG_M1_G3M9 → D-Glucose + PAS_chr1-3_0156_OG_M1_G2M9  (endoplasmic reticulum)

2782. PAS_chr1-3_0156_OG_M1_ERNG_FLII_NG_Rot2p_complex ER Glycan trimming II (PAS_chr1-3_0156_ERNG_FLII_NG_sec_Rot2p_complex)
   H2O + PAS_chr1-3_0156_OG_M1_G2M9 → D-Glucose + PAS_chr1-3_0156_OG_M1_G1M9  (endoplasmic reticulum)

2783. PAS_chr1-3_0156_OG_M1_ERNG_FLIII_NG_Rot2p_complex ER Glycan trimming III (PAS_chr1-3_0156_ERNG_FLIII_NG_sec_Rot2p_complex)
   H2O + PAS_chr1-3_0156_OG_M1_G1M9 → D-Glucose + PAS_chr1-3_0156_OG_M1_M9  (endoplasmic reticulum)

2784. PAS_chr1-3_0156_OG_M1_ERNG_FLIV_NG_Mns1p_complex ER demanosylation I (PAS_chr1-3_0156_ERNG_FLIV_NG_sec_Mns1p_complex)
   H2O + PAS_chr1-3_0156_OG_M1_M9 → D-Mannose + PAS_chr1-3_0156_OG_M1_M8  (endoplasmic reticulum)

2785. PAS_chr1-3_0156_OG_M1_M8_COPII_TransM_ERGL1B_sec_Sec12p_Sar1p_Sec23p_Sec24p_Bet1p_Bos1p_complex Pre budding complex forming for soluble proteins (PAS_chr1-3_0156_COPII_TransM_ERGL1B_sec_Sec12p_Sar1p_Sec23p_Sec24p_Bet1p_Bos1p_complex)
   H2O + GTP + PAS_chr1-3_0156_OG_M1_M8 → Phosphate + H+ + GDP + PAS_chr1-3_0156_OG_M1_M8_COP_coated  (endoplasmic reticulum)

2786. PAS_chr1-3_0156_OG_M1_M8_COPII_TransM_ERGL1B_sec_Sec12p_Sar1p_Shl23p_Lst1p_Bet1p_Bos1p_complex Pre budding complex forming for soluble proteins (PAS_chr1-3_0156_COPII_TransM_ERGL1B_sec_Sec12p_Sar1p_Shl23p_Lst1p_Bet1p_Bos1p_complex)
   H2O + GTP + PAS_chr1-3_0156_OG_M1_M8 → Phosphate + H+ + GDP + PAS_chr1-3_0156_OG_M1_M8_COP_coated  (endoplasmic reticulum)

2787. PAS chr1-3 0156 OG M1 M9 ERAD misfold sec Kar2p complex (PAS_chr1-3_0156_misfold_ERAD_sec_Kar2p_complex)
   7 ATP + 7 H2O + PAS_chr1-3_0156_OG_M1_M9 → 7 ADP + 7 Phosphate + 7 H+ + PAS_chr1-3_0156_OG_M1_M9_misf  (endoplasmic reticulum)

2788. PAS chr1-3 0156 OG M1 M9 ERAD2B (PAS_chr1-3_0156_ERAD2B)
   PAS_chr1-3_0156_OG_M1_M9_misf → PAS_chr1-3_0156_OG_M1_M9_misf_G1  (endoplasmic reticulum)

2789. PAS_chr1-3_0156_OG_M1_M9_ER demanosylation_s_ERAD3A_sec_Mns1p_complex (PAS_chr1-3_0156_ERAD3A_sec_Mns1p_complex)
   H2O + PAS_chr1-3_0156_OG_M1_M9_misf_G1 → D-Mannose + PAS_chr1-3_0156_OG_M1_M9_misf_G2  (endoplasmic reticulum)

2790. PAS_chr1-3_0156_OG_M1_M9_ERNG_FL_NG_Htm1p_Pdi1P complex ER demanosylation (PAS_chr1-3_0156_ERAD4A_sec_Mnl1p_Pdi1p_complex)
   H2O + PAS_chr1-3_0156_OG_M1_M9_misf_G2 → D-Mannose + PAS_chr1-3_0156_OG_M1_M9_misf_G3  (endoplasmic reticulum)

2791. PAS chr1-3 0156 OG M1 M9 GPImisfoldII (PAS_chr1-3_0156_ERAD5B)
   PAS_chr1-3_0156_OG_M1_M9_misf_G3 → PAS_chr1-3_0156_OG_M1_M9_misf_G4  (endoplasmic reticulum)

2792. PAS chr1-3 0156 OG M1 M9 sec Ubc6p Ubc7p Hrd1p Hrd3p Der1p complex (PAS_chr1-3_0156_ERADM_sec_Ubc6p_Ubc7p_Hrd1p_Hrd3p_Der1p_complex)
   PAS_chr1-3_0156_OG_M1_M9_misf_G4 → PAS_chr1-3_0156_OG_M1_M9_misf_G5  (endoplasmic reticulum)

2793. PAS chr1-3 0156 OG M1 M9 ERADM2 sec Ubc6p Ubc7p Doa10p complex (PAS_chr1-3_0156_ERADM2_sec_Ubc6p_Ubc7p_Doa10p_complex)
   PAS_chr1-3_0156_OG_M1_M9_misf_G4 → PAS_chr1-3_0156_OG_M1_M9_misf_G5  (endoplasmic reticulum)

2794. PAS chr1-3 0156 OG M1 M9 cycle accumulation (PAS_chr1-3_0156_cycle_accumulation)
   PAS_chr1-3_0156_OG_M1_M9_misf → PAS_chr1-3_0156_OG_M1_M9_misf2  (endoplasmic reticulum)

2795. PAS chr1-3 0156 OG M1 M9 cycle accumulation sec acc kar2p complex (PAS_chr1-3_0156_cycle_accumulation_sec_acc_Kar2p_complex)
   70 ATP + 70 H2O + PAS_chr1-3_0156_OG_M1_M9_misf2 → 70 ADP + 70 Phosphate + 70 H+ + PAS_chr1-3_0156_OG_M1_M9_misfolding_acc  (endoplasmic reticulum)

2796. PAS_chr1-3_0225_OG_M1_ERNG_NG_OSTC_complex ER N-glycosylation (PAS_chr1-3_0225_ERNG_NG_sec_OSTC_complex)
   (Glc)3(GlcNAc)2(Man)9(PP-Dol)1 + PAS_chr1-3_0225_OG_M1 → Dolichyl phosphate + PAS_chr1-3_0225_OG_M1_G3M9  (endoplasmic reticulum)

2797. PAS_chr1-3_0225_OG_M1_ERNG_FLI_NG_Cwh41p_complex ER Glycan trimming I (PAS_chr1-3_0225_ERNG_FLI_NG_sec_Cwh41p_complex)
   H2O + PAS_chr1-3_0225_OG_M1_G3M9 → D-Glucose + PAS_chr1-3_0225_OG_M1_G2M9  (endoplasmic reticulum)

2798. PAS_chr1-3_0225_OG_M1_ERNG_FLII_NG_Rot2p_complex ER Glycan trimming II (PAS_chr1-3_0225_ERNG_FLII_NG_sec_Rot2p_complex)
   H2O + PAS_chr1-3_0225_OG_M1_G2M9 → D-Glucose + PAS_chr1-3_0225_OG_M1_G1M9  (endoplasmic reticulum)

2799. PAS_chr1-3_0225_OG_M1_ERNG_FLIII_NG_Rot2p_complex ER Glycan trimming III (PAS_chr1-3_0225_ERNG_FLIII_NG_sec_Rot2p_complex)
   H2O + PAS_chr1-3_0225_OG_M1_G1M9 → D-Glucose + PAS_chr1-3_0225_OG_M1_M9  (endoplasmic reticulum)

2800. PAS_chr1-3_0225_OG_M1_ERNG_FLIV_NG_Mns1p_complex ER demanosylation I (PAS_chr1-3_0225_ERNG_FLIV_NG_sec_Mns1p_complex)
   H2O + PAS_chr1-3_0225_OG_M1_M9 → D-Mannose + PAS_chr1-3_0225_OG_M1_M8  (endoplasmic reticulum)

2801. PAS_chr1-3_0225_OG_M1_M8_COPII_TransM_ERGL1B_sec_Sec12p_Sar1p_Sec23p_Sec24p_Bet1p_Bos1p_complex Pre budding complex forming for soluble proteins (PAS_chr1-3_0225_COPII_TransM_ERGL1B_sec_Sec12p_Sar1p_Sec23p_Sec24p_Bet1p_Bos1p_complex)
   H2O + GTP + PAS_chr1-3_0225_OG_M1_M8 → Phosphate + H+ + GDP + PAS_chr1-3_0225_OG_M1_M8_COP_coated  (endoplasmic reticulum)

2802. PAS_chr1-3_0225_OG_M1_M8_COPII_TransM_ERGL1B_sec_Sec12p_Sar1p_Shl23p_Lst1p_Bet1p_Bos1p_complex Pre budding complex forming for soluble proteins (PAS_chr1-3_0225_COPII_TransM_ERGL1B_sec_Sec12p_Sar1p_Shl23p_Lst1p_Bet1p_Bos1p_complex)
   H2O + GTP + PAS_chr1-3_0225_OG_M1_M8 → Phosphate + H+ + GDP + PAS_chr1-3_0225_OG_M1_M8_COP_coated  (endoplasmic reticulum)

2803. PAS chr1-3 0225 OG M1 M9 ERAD misfold sec Kar2p complex (PAS_chr1-3_0225_misfold_ERAD_sec_Kar2p_complex)
   43 ATP + 43 H2O + PAS_chr1-3_0225_OG_M1_M9 → 43 ADP + 43 Phosphate + 43 H+ + PAS_chr1-3_0225_OG_M1_M9_misf  (endoplasmic reticulum)

2804. PAS chr1-3 0225 OG M1 M9 ERAD2B (PAS_chr1-3_0225_ERAD2B)
   PAS_chr1-3_0225_OG_M1_M9_misf → PAS_chr1-3_0225_OG_M1_M9_misf_G1  (endoplasmic reticulum)